TETRAHYDROBIOPTERIN METABOLISM in Segatella copri DSM 18205
Subsystem of Prevotella copri CB7 DSM 18205 (maitevs/proyecto_redes), a genome-scale metabolic model of Segatella copri DSM 18205. It holds 3 reactions and 2 genes.
The model file names no subsystems; reactions are grouped by the subsystem or pathway that their identifiers have in BiGG, VMH, KEGG or MetaCyc, so a group may be only a fragment of its pathway.

- GTP + Water → Formamidopyrimidine nucleoside triphosphate in the cytosol. GTP 7, 8-8, 9-Dihydrolase (EC 3.5.4.16), encoded by 537011_5_peg_362 or 537011_5_peg_5095.
- 7,8-dihydroneopterin 3-triphosphate(4-) + Water → 2,5-Diamino-6-(5-triphosphoryl-3,4-trihydroxy-2-oxopentyl)- amino-4-oxopyrimidine in the cytosol. 2-Amino-4-Hydroxy-6- (Erythro-1, 2, 3-Trihydroxypropyl) Dihydropteridine Triphosphate 7, 8-8, 9-Dihydrolase (EC 3.5.4.16), encoded by 537011_5_peg_362 or 537011_5_peg_5095.
- 2,5-Diaminopyrimidine nucleoside triphosphate → 2,5-Diamino-6-(5-triphosphoryl-3,4-trihydroxy-2-oxopentyl)- amino-4-oxopyrimidine in the cytosol. GTP 7, 8-8, 9-Dihydrolase (EC 3.5.4.16), encoded by 537011_5_peg_362 or 537011_5_peg_5095.

Genes: 537011_5_peg_362, 537011_5_peg_5095